Transport, Outer Membrane Porin in Escherichia coli (genome 562.28729) (part 1 of 2)
Subsystem of BiGGr 562_28729, a genome-scale metabolic model of Escherichia coli (genome 562.28729). It holds 268 reactions and 9 genes.
The model file names no subsystems; reactions are grouped by the subsystem or pathway that their identifiers have in BiGG, VMH, KEGG or MetaCyc, so a group may be only a fragment of its pathway.

1. meso-2,6-Diaminoheptanedioate transport via diffusion (extracellular to periplasm) (26DAHtex)
   meso-2,6-diaminopimelic acid dizwitterion [extracellular space] <=> meso-2,6-diaminopimelic acid dizwitterion [periplasm]
   Genes: BAIKNLFN_01757 or BAIKNLFN_02533 or BAIKNLFN_03539 or BAIKNLFN_04479

2. 3-hydroxycinnamic acid transport via diffusion (extracellular to periplasm) (HCINNMtex)
   trans-3-coumarate [extracellular space] <=> trans-3-coumarate [periplasm]
   Genes: BAIKNLFN_01757 or BAIKNLFN_02533 or BAIKNLFN_03539 or BAIKNLFN_04479

3. 3-(3-hydroxyphenyl)propionate transport via diffusion (extracellular to periplasm) (HPPPNtex)
   3-(3-hydroxyphenyl)propanoate [extracellular space] <=> 3-(3-hydroxyphenyl)propanoate [periplasm]
   Genes: BAIKNLFN_02533 or BAIKNLFN_03539 or BAIKNLFN_04479 or BAIKNLFN_01757

4. Acetate transport via diffusion (extracellular to periplasm) (ACtex)
   acetate [extracellular space] <=> acetate [periplasm]
   Genes: BAIKNLFN_01757 or BAIKNLFN_02533 or BAIKNLFN_03539 or BAIKNLFN_04479

5. acetaldehyde transport via diffusion (extracellular to periplasm) (ACALDtex)
   acetaldehyde [extracellular space] <=> acetaldehyde [periplasm]
   Genes: BAIKNLFN_01757 or BAIKNLFN_02533 or BAIKNLFN_03539 or BAIKNLFN_04479

6. N-acetyl-D-mannosamine transport via diffusion (extracellular to periplasm) (ACMANAtex)
   N-acetyl-D-mannosamine [extracellular space] <=> N-acetyl-D-mannosamine [periplasm]
   Genes: BAIKNLFN_04479 or BAIKNLFN_01757 or BAIKNLFN_02533 or BAIKNLFN_03539

7. L-glutamate transport via diffusion (extracellular to periplasm) (GLUtex)
   L-glutamate(1-) [extracellular space] <=> L-glutamate(1-) [periplasm]
   Genes: BAIKNLFN_01757 or BAIKNLFN_02533 or BAIKNLFN_03539 or BAIKNLFN_04479

8. Glycine transport via diffusion (extracellular to periplasm) (GLYtex)
   glycine [extracellular space] <=> glycine [periplasm]
   Genes: BAIKNLFN_01757 or BAIKNLFN_02533 or BAIKNLFN_03539 or BAIKNLFN_04479

9. Glyceraldehyde transport via diffusion (extracellular to periplasm) (GLYALDtex)
   D-glyceraldehyde [extracellular space] <=> D-glyceraldehyde [periplasm]
   Genes: BAIKNLFN_01757 or BAIKNLFN_02533 or BAIKNLFN_03539 or BAIKNLFN_04479

10. Glycine betaine transport via diffusion (extracellular to periplasm) (GLYBtex)
   glycine betaine [extracellular space] <=> glycine betaine [periplasm]
   Genes: BAIKNLFN_01757 or BAIKNLFN_02533 or BAIKNLFN_03539 or BAIKNLFN_04479

11. glycerol transport via diffusion (extracellular to periplasm) (GLYCtex)
   glycerol [extracellular space] <=> glycerol [periplasm]
   Genes: BAIKNLFN_01757 or BAIKNLFN_02533 or BAIKNLFN_03539 or BAIKNLFN_04479

12. Glycerol-3-phosphate transport via diffusion (extracellular to periplasm) (GLYC3Ptex)
   sn-glycerol 3-phosphate(2-) [extracellular space] <=> sn-glycerol 3-phosphate(2-) [periplasm]
   Genes: BAIKNLFN_01757 or BAIKNLFN_02533 or BAIKNLFN_03539 or BAIKNLFN_04479

13. glycolate transport via diffusion (extracellular to periplasm) (GLYCLTtex)
   glycolate [extracellular space] <=> glycolate [periplasm]
   Genes: BAIKNLFN_01757 or BAIKNLFN_02533 or BAIKNLFN_03539 or BAIKNLFN_04479

14. GTP transport via diffusion (extracellular to periplasm) (GTPtex)
   GTP(4-) [extracellular space] <=> GTP(4-) [periplasm]
   Genes: BAIKNLFN_03539 or BAIKNLFN_04479 or BAIKNLFN_01757 or BAIKNLFN_02533

15. proton transport via diffusion (extracellular to periplasm) (Htex)
   hydron [extracellular space] <=> hydron [periplasm]
   Genes: BAIKNLFN_01757 or BAIKNLFN_02533 or BAIKNLFN_03539 or BAIKNLFN_04479

16. hydrogen transport via diffusion (extracellular to periplasm) (H2tex)
   dihydrogen [extracellular space] <=> dihydrogen [periplasm]
   Genes: BAIKNLFN_01757 or BAIKNLFN_02533 or BAIKNLFN_03539 or BAIKNLFN_04479

17. H2O transport via diffusion (extracellular to periplasm) (H2Otex)
   H2O [extracellular space] <=> H2O [periplasm]
   Genes: BAIKNLFN_00698 or BAIKNLFN_03275 or BAIKNLFN_02561 or BAIKNLFN_04479 or BAIKNLFN_01757 or BAIKNLFN_03539 or BAIKNLFN_02533

18. 1,5-Diaminopentane transport via diffusion (extracellular to periplasm) (DAPtex)
   cadaverine(2+) [extracellular space] <=> cadaverine(2+) [periplasm]
   Genes: BAIKNLFN_01757 or BAIKNLFN_02533 or BAIKNLFN_03539 or BAIKNLFN_04479

19. (S)-Propane-1,2-diol transport via diffusion (extracellular to periplasm) (12PPDStex)
   (S)-propane-1,2-diol [extracellular space] <=> (S)-propane-1,2-diol [periplasm]
   Genes: BAIKNLFN_01757 or BAIKNLFN_02533 or BAIKNLFN_03539 or BAIKNLFN_04479

20. 2-dehydro-3-deoxy-D-gluconate transport via diffusion (extracellular to periplasm) (DDGLCNtex)
   2-dehydro-3-deoxy-D-gluconate [extracellular space] <=> 2-dehydro-3-deoxy-D-gluconate [periplasm]
   Genes: BAIKNLFN_01757 or BAIKNLFN_02533 or BAIKNLFN_03539 or BAIKNLFN_04479

21. D-galacturonate transport via diffusion (extracellular to periplasm) (GALURtex)
   aldehydo-D-galacturonate [extracellular space] <=> aldehydo-D-galacturonate [periplasm]
   Genes: BAIKNLFN_01757 or BAIKNLFN_02533 or BAIKNLFN_03539 or BAIKNLFN_04479

22. D-galactose transport via diffusion (extracellular to periplasm) (GALtex)
   alpha-D-galactose [extracellular space] <=> alpha-D-galactose [periplasm]
   Genes: BAIKNLFN_01757 or BAIKNLFN_02533 or BAIKNLFN_03539 or BAIKNLFN_04479

23. D-galactarte transport via diffusion (extracellular to periplasm) (GALCTtex)
   galactarate(2-) [extracellular space] <=> galactarate(2-) [periplasm]
   Genes: BAIKNLFN_01757 or BAIKNLFN_02533 or BAIKNLFN_03539 or BAIKNLFN_04479

24. D-galactonate transport via diffusion (extracellular to periplasm) (GALCTNtex)
   D-galactonate [extracellular space] <=> D-galactonate [periplasm]
   Genes: BAIKNLFN_01757 or BAIKNLFN_02533 or BAIKNLFN_03539 or BAIKNLFN_04479

25. Galactitol transport via diffusion (extracellular to periplasm) (GALTtex)
   galactitol [extracellular space] <=> galactitol [periplasm]
   Genes: BAIKNLFN_01757 or BAIKNLFN_02533 or BAIKNLFN_03539 or BAIKNLFN_04479

26. D-glucosamine transport via diffusion (extracellular to periplasm) (GAMtex)
   2-ammonio-2-deoxy-D-glucopyranose [extracellular space] <=> 2-ammonio-2-deoxy-D-glucopyranose [periplasm]
   Genes: BAIKNLFN_01757 or BAIKNLFN_02533 or BAIKNLFN_03539 or BAIKNLFN_04479

27. gamma-butyrobetaine transport via diffusion (extracellular to periplasm) (GBBTNtex)
   4-(trimethylammonio)butanoate [extracellular space] <=> 4-(trimethylammonio)butanoate [periplasm]
   Genes: BAIKNLFN_01757 or BAIKNLFN_02533 or BAIKNLFN_03539 or BAIKNLFN_04479

28. Indole transport via diffusion (extracellular to periplasm) (INDOLEtex)
   3H-indole [extracellular space] <=> 3H-indole [periplasm]
   Genes: BAIKNLFN_01757 or BAIKNLFN_02533 or BAIKNLFN_03539 or BAIKNLFN_04479

29. L-lactate transport via diffusion (extracellular to periplasm) (L_LACtex)
   (S)-lactate [extracellular space] <=> (S)-lactate [periplasm]
   Genes: BAIKNLFN_02533 or BAIKNLFN_03539 or BAIKNLFN_04479 or BAIKNLFN_01757

30. L-histidine transport via diffusion (extracellular to periplasm) (HIStex)
   L-histidine zwitterion [extracellular space] <=> L-histidine zwitterion [periplasm]
   Genes: BAIKNLFN_01757 or BAIKNLFN_02533 or BAIKNLFN_03539 or BAIKNLFN_04479

31. Hexanoate transport via diffusion (extracellular to periplasm) (HXAtex)
   hexanoate [extracellular space] <=> hexanoate [periplasm]
   Genes: BAIKNLFN_01757 or BAIKNLFN_02533 or BAIKNLFN_03539 or BAIKNLFN_04479

32. Hypoxanthine transport via diffusion (extracellular to periplasm) (HYXNtex)
   hypoxanthine [extracellular space] <=> hypoxanthine [periplasm]
   Genes: BAIKNLFN_04479 or BAIKNLFN_01757 or BAIKNLFN_02533 or BAIKNLFN_03539

33. L-idonate transport via diffusion (extracellular to periplasm) (IDONtex)
   L-idonate [extracellular space] <=> L-idonate [periplasm]
   Genes: BAIKNLFN_01757 or BAIKNLFN_02533 or BAIKNLFN_03539 or BAIKNLFN_04479

34. L-isoleucine transport via diffusion (extracellular to periplasm) (ILEtex)
   L-isoleucine zwitterion [extracellular space] <=> L-isoleucine zwitterion [periplasm]
   Genes: BAIKNLFN_01757 or BAIKNLFN_02533 or BAIKNLFN_03539 or BAIKNLFN_04479

35. inositol transport via diffusion (extracellular to periplasm) (INSTtex)
   myo-inositol [extracellular space] <=> myo-inositol [periplasm]
   Genes: BAIKNLFN_01757 or BAIKNLFN_02533 or BAIKNLFN_03539 or BAIKNLFN_04479

36. potassium transport via diffusion (extracellular to periplasm) (Ktex)
   potassium(1+) [extracellular space] <=> potassium(1+) [periplasm]
   Genes: BAIKNLFN_01757 or BAIKNLFN_02533 or BAIKNLFN_03539 or BAIKNLFN_04479

37. D-glucarate transport via diffusion (extracellular to periplasm) (GLCRtex)
   D-glucarate(2-) [extracellular space] <=> D-glucarate(2-) [periplasm]
   Genes: BAIKNLFN_01757 or BAIKNLFN_02533 or BAIKNLFN_03539 or BAIKNLFN_04479

38. D-gluconate transport via diffusion (extracellular to periplasm) (GLCNtex)
   D-gluconate [extracellular space] <=> D-gluconate [periplasm]
   Genes: BAIKNLFN_01757 or BAIKNLFN_02533 or BAIKNLFN_03539 or BAIKNLFN_04479

39. D-glucuronat transport via diffusion (extracellular to periplasm) (GLCURtex)
   D-glucopyranuronate [extracellular space] <=> D-glucopyranuronate [periplasm]
   Genes: BAIKNLFN_01757 or BAIKNLFN_02533 or BAIKNLFN_03539 or BAIKNLFN_04479

40. L-glutamine transport via diffusion (extracellular to periplasm) (GLNtex)
   L-glutamine [extracellular space] <=> L-glutamine [periplasm]
   Genes: BAIKNLFN_02533 or BAIKNLFN_03539 or BAIKNLFN_04479 or BAIKNLFN_01757

41. oxygen transport via diffusion (extracellular to periplasm) (O2tex)
   dioxygen [extracellular space] <=> dioxygen [periplasm]
   Genes: BAIKNLFN_01757 or BAIKNLFN_02533 or BAIKNLFN_03539 or BAIKNLFN_04479

42. Octanoate transport via diffusion (extracellular to periplasm) (OCTAtex)
   octanoate [extracellular space] <=> octanoate [periplasm]
   Genes: BAIKNLFN_01757 or BAIKNLFN_02533 or BAIKNLFN_03539 or BAIKNLFN_04479

43. D-lactate transport via diffusion (extracellular to periplasm) (D_LACtex)
   (R)-lactate [extracellular space] <=> (R)-lactate [periplasm]
   Genes: BAIKNLFN_01757 or BAIKNLFN_02533 or BAIKNLFN_03539 or BAIKNLFN_04479

44. ornithine transport via diffusion (extracellular to periplasm) (ORNtex)
   L-ornithinium(1+) [extracellular space] <=> L-ornithinium(1+) [periplasm]
   Genes: BAIKNLFN_01757 or BAIKNLFN_02533 or BAIKNLFN_03539 or BAIKNLFN_04479

45. fructoselysine transporter via diffusion (extracellular) (FRULYStex)
   fructosyllysine(1+) [extracellular space] <=> fructosyllysine(1+) [periplasm]
   Genes: BAIKNLFN_01757 or BAIKNLFN_02533 or BAIKNLFN_03539 or BAIKNLFN_04479

46. glucose transport via diffusion (extracellular to periplasm) (GLCtex)
   D-glucopyranose [extracellular space] => D-glucopyranose [periplasm]
   Genes: BAIKNLFN_00929

47. L-aspartate transport via diffusion (extracellular to periplasm) (ASPtex)
   L-aspartate(1-) [extracellular space] <=> L-aspartate(1-) [periplasm]
   Genes: BAIKNLFN_01757 or BAIKNLFN_02533 or BAIKNLFN_03539 or BAIKNLFN_04479

48. L-phenylalanine transport via diffusion (extracellular to periplasm) (PHEtex)
   L-phenylalanine zwitterion [extracellular space] <=> L-phenylalanine zwitterion [periplasm]
   Genes: BAIKNLFN_01757 or BAIKNLFN_02533 or BAIKNLFN_03539 or BAIKNLFN_04479

49. phosphate transport via diffusion (extracellular to periplasm) (PItex)
   phosphate [extracellular space] <=> phosphate [periplasm]
   Genes: BAIKNLFN_01757 or BAIKNLFN_02533 or BAIKNLFN_03539 or BAIKNLFN_04479

50. L-rhamnose transport via diffusion (extracellular to periplasm) (RMNtex)
   L-rhamnopyranose [extracellular space] <=> L-rhamnopyranose [periplasm]
   Genes: BAIKNLFN_01757 or BAIKNLFN_04479 or BAIKNLFN_02533 or BAIKNLFN_03539

51. Lactose transport via diffusion (extracellular to periplasm) (LCTStex)
   lactose [extracellular space] <=> lactose [periplasm]
   Genes: BAIKNLFN_01757 or BAIKNLFN_02533 or BAIKNLFN_03539 or BAIKNLFN_04479

52. L-leucine transport via diffusion (extracellular to periplasm) (LEUtex)
   L-leucine zwitterion [extracellular space] <=> L-leucine zwitterion [periplasm]
   Genes: BAIKNLFN_01757 or BAIKNLFN_02533 or BAIKNLFN_03539 or BAIKNLFN_04479

53. L-lysine transport via diffusion (extracellular to periplasm) (LYStex)
   L-lysinium(1+) [extracellular space] <=> L-lysinium(1+) [periplasm]
   Genes: BAIKNLFN_01757 or BAIKNLFN_02533 or BAIKNLFN_03539 or BAIKNLFN_04479

54. L-Lyxose transport via diffusion (extracellular to periplasm) (LYXtex)
   L-lyxopyranose [extracellular space] <=> L-lyxopyranose [periplasm]
   Genes: BAIKNLFN_01757 or BAIKNLFN_02533 or BAIKNLFN_03539 or BAIKNLFN_04479

55. D-mannose transport via diffusion (extracellular to periplasm) (MANtex)
   D-mannopyranose [extracellular space] <=> D-mannopyranose [periplasm]
   Genes: BAIKNLFN_01757 or BAIKNLFN_02533 or BAIKNLFN_03539 or BAIKNLFN_04479

56. Mannose 6-phosphate transport via diffusion (extracellular to periplasm) (MAN6Ptex)
   alpha-D-mannose 6-phosphate(2-) [extracellular space] <=> alpha-D-mannose 6-phosphate(2-) [periplasm]
   Genes: BAIKNLFN_04479 or BAIKNLFN_01757 or BAIKNLFN_02533 or BAIKNLFN_03539

57. melibiose transport via diffusion (extracellular to periplasm) (MELIBtex)
   melibiose [extracellular space] <=> melibiose [periplasm]
   Genes: BAIKNLFN_01757 or BAIKNLFN_02533 or BAIKNLFN_03539 or BAIKNLFN_04479

58. Dimethyl sulfoxide transport via diffusion (extracellular to periplasm) (DMSOtex)
   dimethyl sulfoxide [extracellular space] <=> dimethyl sulfoxide [periplasm]
   Genes: BAIKNLFN_01757 or BAIKNLFN_02533 or BAIKNLFN_03539 or BAIKNLFN_04479

59. D-fructose transport via diffusion (extracellular to periplasm) (FRUtex)
   beta-D-fructofuranose [extracellular space] <=> beta-D-fructofuranose [periplasm]
   Genes: BAIKNLFN_01757 or BAIKNLFN_02533 or BAIKNLFN_03539 or BAIKNLFN_04479

60. L-fucose transport via diffusion (extracellular to periplasm) (FUCtex)
   alpha-L-fucose [extracellular space] <=> alpha-L-fucose [periplasm]
   Genes: BAIKNLFN_01757 or BAIKNLFN_02533 or BAIKNLFN_03539 or BAIKNLFN_04479

61. Fumarate transport via diffusion (extracellular to periplasm) (FUMtex)
   fumarate(2-) [extracellular space] <=> fumarate(2-) [periplasm]
   Genes: BAIKNLFN_01757 or BAIKNLFN_02533 or BAIKNLFN_03539 or BAIKNLFN_04479

62. iron (II) transport via diffusion (extracellular to periplasm) (FE2tex)
   iron(2+) [extracellular space] <=> iron(2+) [periplasm]
   Genes: BAIKNLFN_03539 or BAIKNLFN_04479 or BAIKNLFN_01757 or BAIKNLFN_02533

63. NMN transport via diffusion (extracellular to periplasm) (NMNtex)
   NMN(-) [extracellular space] <=> NMN(-) [periplasm]
   Genes: BAIKNLFN_01757 or BAIKNLFN_02533 or BAIKNLFN_03539 or BAIKNLFN_04479

64. nitrite transport via diffusion (extracellular to periplasm) (NO2tex)
   nitrite [extracellular space] <=> nitrite [periplasm]
   Genes: BAIKNLFN_01757 or BAIKNLFN_02533 or BAIKNLFN_03539 or BAIKNLFN_04479

65. 23cAMP transport via diffusion (extracellular to periplasm) (23CAMPtex)
   2',3'-cyclic AMP(1-) [extracellular space] <=> 2',3'-cyclic AMP(1-) [periplasm]
   Genes: BAIKNLFN_01757 or BAIKNLFN_02533 or BAIKNLFN_03539 or BAIKNLFN_04479

66. 23cCMP transport via diffusion (extracellular to periplasm) (23CCMPtex)
   2',3'-cyclic CMP(1-) [extracellular space] <=> 2',3'-cyclic CMP(1-) [periplasm]
   Genes: BAIKNLFN_01757 or BAIKNLFN_02533 or BAIKNLFN_03539 or BAIKNLFN_04479

67. 23cUMP transport via diffusion (extracellular to periplasm) (23CUMPtex)
   2',3'-cyclic UMP(1-) [extracellular space] <=> 2',3'-cyclic UMP(1-) [periplasm]
   Genes: BAIKNLFN_01757 or BAIKNLFN_02533 or BAIKNLFN_03539 or BAIKNLFN_04479

68. 23cGMP transport via diffusion (extracellular to periplasm) (23CGMPtex)
   2',3'-cyclic GMP(1-) [extracellular space] <=> 2',3'-cyclic GMP(1-) [periplasm]
   Genes: BAIKNLFN_01757 or BAIKNLFN_02533 or BAIKNLFN_03539 or BAIKNLFN_04479

69. 3AMP transport via diffusion (extracellular to periplasm) (3AMPtex)
   3'-AMP(2-) [extracellular space] <=> 3'-AMP(2-) [periplasm]
   Genes: BAIKNLFN_01757 or BAIKNLFN_02533 or BAIKNLFN_03539 or BAIKNLFN_04479

70. 3CMP transport via diffusion (extracellular to periplasm) (3CMPtex)
   3'-CMP(2-) [extracellular space] <=> 3'-CMP(2-) [periplasm]
   Genes: BAIKNLFN_01757 or BAIKNLFN_02533 or BAIKNLFN_03539 or BAIKNLFN_04479

71. GDP transport via diffusion (extracellular to periplasm) (GDPtex)
   GDP(3-) [extracellular space] <=> GDP(3-) [periplasm]
   Genes: BAIKNLFN_02533 or BAIKNLFN_03539 or BAIKNLFN_04479 or BAIKNLFN_01757

72. Trimethylamine transport via diffusion (extracellular to periplasm) (TMAtex)
   trimethylammonium [extracellular space] <=> trimethylammonium [periplasm]
   Genes: BAIKNLFN_01757 or BAIKNLFN_02533 or BAIKNLFN_03539 or BAIKNLFN_04479

73. Trimethylamine N-oxide transport via diffusion (extracellular to periplasm) (TMAOtex)
   trimethylamine N-oxide [extracellular space] <=> trimethylamine N-oxide [periplasm]
   Genes: BAIKNLFN_01757 or BAIKNLFN_02533 or BAIKNLFN_03539 or BAIKNLFN_04479

74. trehalose transport via diffusion (extracellular to periplasm) (TREtex)
   alpha,alpha-trehalose [extracellular space] <=> alpha,alpha-trehalose [periplasm]
   Genes: BAIKNLFN_01757 or BAIKNLFN_02533 or BAIKNLFN_03539 or BAIKNLFN_04479

75. L-tryptophan transport via diffusion (extracellular to periplasm) (TRPtex)
   L-tryptophan zwitterion [extracellular space] <=> L-tryptophan zwitterion [periplasm]
   Genes: BAIKNLFN_01757 or BAIKNLFN_02533 or BAIKNLFN_03539 or BAIKNLFN_04479

76. Pantothenate transport via diffusion (extracellular to periplasm) (PNTOtex)
   (R)-pantothenate [extracellular space] <=> (R)-pantothenate [periplasm]
   Genes: BAIKNLFN_01757 or BAIKNLFN_02533 or BAIKNLFN_03539 or BAIKNLFN_04479

77. L-tyrosine transport via diffusion (extracellular to periplasm) (TYRtex)
   L-tyrosine [extracellular space] <=> L-tyrosine [periplasm]
   Genes: BAIKNLFN_01757 or BAIKNLFN_02533 or BAIKNLFN_03539 or BAIKNLFN_04479

78. uracil transport via diffusion (extracellular to periplasm) (URAtex)
   uracil [extracellular space] <=> uracil [periplasm]
   Genes: BAIKNLFN_01757 or BAIKNLFN_02533 or BAIKNLFN_03539 or BAIKNLFN_04479

79. Urea transport via diffusion (extracellular to periplasm) (UREAtex)
   carbamimidic acid [extracellular space] <=> carbamimidic acid [periplasm]
   Genes: BAIKNLFN_01757 or BAIKNLFN_02533 or BAIKNLFN_03539 or BAIKNLFN_04479

80. ethanesulfonate transport via diffusion (extracellular to periplasm) (ETHSO3tex)
   ethanesulfonate [extracellular space] <=> ethanesulfonate [periplasm]
   Genes: BAIKNLFN_01757 or BAIKNLFN_02533 or BAIKNLFN_03539 or BAIKNLFN_04479

81. butanesulfonate transport via diffusion (extracellular to periplasm) (BUTSO3tex)
   butane-1-sulfonate [extracellular space] <=> butane-1-sulfonate [periplasm]
   Genes: BAIKNLFN_01757 or BAIKNLFN_02533 or BAIKNLFN_03539 or BAIKNLFN_04479

82. lipoate transport via diffusion (extracellular to periplasm) (LIPOtex)
   (R)-lipoic acid [extracellular space] <=> (R)-lipoic acid [periplasm]
   Genes: BAIKNLFN_03539 or BAIKNLFN_04479 or BAIKNLFN_02533 or BAIKNLFN_01757

83. L-valine transport via diffusion (extracellular to periplasm) (VALtex)
   L-valine zwitterion [extracellular space] <=> L-valine zwitterion [periplasm]
   Genes: BAIKNLFN_01757 or BAIKNLFN_02533 or BAIKNLFN_03539 or BAIKNLFN_04479

84. xanthine transport via diffusion (extracellular to periplasm) (XANtex)
   7H-xanthine [extracellular space] <=> 7H-xanthine [periplasm]
   Genes: BAIKNLFN_01757 or BAIKNLFN_02533 or BAIKNLFN_03539 or BAIKNLFN_04479

85. D-xylose transport via diffusion (extracellular to periplasm) (XYLtex)
   D-xylopyranose [extracellular space] <=> D-xylopyranose [periplasm]
   Genes: BAIKNLFN_01757 or BAIKNLFN_02533 or BAIKNLFN_03539 or BAIKNLFN_04479

86. 3-phenylpropionate transport via diffusion (extracellular to periplasm) (PPPNtex)
   3-phenylpropionate [extracellular space] <=> 3-phenylpropionate [periplasm]
   Genes: BAIKNLFN_01757 or BAIKNLFN_02533 or BAIKNLFN_03539 or BAIKNLFN_04479

87. 4-aminobutyrate transport via diffusion (extracellular to periplasm) (ABUTtex)
   gamma-aminobutyric acid [extracellular space] <=> gamma-aminobutyric acid [periplasm]
   Genes: BAIKNLFN_01757 or BAIKNLFN_02533 or BAIKNLFN_03539 or BAIKNLFN_04479

88. Phosphonate transport via diffusion (extracellular to periplasm) (PPTtex)
   hydrogenphosphite [extracellular space] <=> hydrogenphosphite [periplasm]
   Genes: BAIKNLFN_01757 or BAIKNLFN_02533 or BAIKNLFN_03539 or BAIKNLFN_04479

89. beta D-galactose transport via diffusion (extracellular to periplasm) (GALBDtex)
   beta-D-galactose [extracellular space] <=> beta-D-galactose [periplasm]
   Genes: BAIKNLFN_04479 or BAIKNLFN_01757 or BAIKNLFN_02533 or BAIKNLFN_03539

90. putrescine transport via diffusion (extracellular to periplasm) (PTRCtex)
   1,4-butanediammonium [extracellular space] <=> 1,4-butanediammonium [periplasm]
   Genes: BAIKNLFN_01757 or BAIKNLFN_02533 or BAIKNLFN_03539 or BAIKNLFN_04479

91. pyruvate transport via diffusion (extracellular to periplasm) (PYRtex)
   pyruvate [extracellular space] <=> pyruvate [periplasm]
   Genes: BAIKNLFN_01757 or BAIKNLFN_02533 or BAIKNLFN_03539 or BAIKNLFN_04479

92. sulfoaceate transport via diffusion (extracellular to periplasm) (SULFACtex)
   sulfonatoacetate [extracellular space] <=> sulfonatoacetate [periplasm]
   Genes: BAIKNLFN_03539 or BAIKNLFN_04479 or BAIKNLFN_01757 or BAIKNLFN_02533

93. D-serine transport via diffusion (extracellular to periplasm) (DSERtex)
   D-serine [extracellular space] <=> D-serine [periplasm]
   Genes: BAIKNLFN_01757 or BAIKNLFN_02533 or BAIKNLFN_03539 or BAIKNLFN_04479

94. L-serine transport via diffusion (extracellular to periplasm) (SERtex)
   L-serine [extracellular space] <=> L-serine [periplasm]
   Genes: BAIKNLFN_01757 or BAIKNLFN_02533 or BAIKNLFN_03539 or BAIKNLFN_04479

95. nitric oxide transport via diffusion (extracellular to periplasm) (NOtex)
   nitric oxide [extracellular space] <=> nitric oxide [periplasm]
   Genes: BAIKNLFN_01757 or BAIKNLFN_02533 or BAIKNLFN_03539 or BAIKNLFN_04479

96. nitrious oxide transport via diffusion (extracellular to periplasm) (N2Otex)
   dinitrogen oxide [extracellular space] <=> dinitrogen oxide [periplasm]
   Genes: BAIKNLFN_01757 or BAIKNLFN_02533 or BAIKNLFN_03539 or BAIKNLFN_04479

97. phenethylamine transport via diffusion (extracellular to periplasm) (PEAMNtex)
   2-phenylethanaminium [extracellular space] <=> 2-phenylethanaminium [periplasm]
   Genes: BAIKNLFN_01757 or BAIKNLFN_02533 or BAIKNLFN_03539 or BAIKNLFN_04479

98. phenethylacetaldehyde transport via diffusion (extracellular to periplasm) (PACALDtex)
   phenylacetaldehyde [extracellular space] <=> phenylacetaldehyde [periplasm]
   Genes: BAIKNLFN_01757 or BAIKNLFN_02533 or BAIKNLFN_03539 or BAIKNLFN_04479

99. N-acetyl-D-galactosamine 1-phosphate transport via diffusion (extracellular to periplasm) (ACGAL1Ptex)
   N-acetyl-alpha-D-galactosamine 1-phosphate(2-) [extracellular space] <=> N-acetyl-alpha-D-galactosamine 1-phosphate(2-) [periplasm]
   Genes: BAIKNLFN_01757 or BAIKNLFN_02533 or BAIKNLFN_03539 or BAIKNLFN_04479

100. N-acetyl-D-galactosamine transport via diffusion (extracellular to periplasm) (ACGALtex)
   N-acetyl-alpha-D-galactosamine [extracellular space] <=> N-acetyl-alpha-D-galactosamine [periplasm]
   Genes: BAIKNLFN_01757 or BAIKNLFN_02533 or BAIKNLFN_03539 or BAIKNLFN_04479

101. D-glucuronate 1-phosphate transport via diffusion (extracellular to periplasm) (GLCUR1Ptex)
   1-phosphonato-alpha-D-glucuronate(3-) [extracellular space] <=> 1-phosphonato-alpha-D-glucuronate(3-) [periplasm]
   Genes: BAIKNLFN_01757 or BAIKNLFN_02533 or BAIKNLFN_03539 or BAIKNLFN_04479

102. UDP-D-glucuronate transport via diffusion (extracellular to periplasm) (UDPGLCURtex)
   UDP-alpha-D-glucuronate(3-) [extracellular space] <=> UDP-alpha-D-glucuronate(3-) [periplasm]
   Genes: BAIKNLFN_01757 or BAIKNLFN_02533 or BAIKNLFN_03539 or BAIKNLFN_04479

103. isethionate transport via diffusion (extracellular to periplasm) (ISETACtex)
   isethionate [extracellular space] <=> isethionate [periplasm]
   Genes: BAIKNLFN_01757 or BAIKNLFN_02533 or BAIKNLFN_03539 or BAIKNLFN_04479

104. UDPglucose transport via diffusion (extracellular to periplasm) (UDPGtex)
   UDP-alpha-D-glucose(2-) [extracellular space] <=> UDP-alpha-D-glucose(2-) [periplasm]
   Genes: BAIKNLFN_01757 or BAIKNLFN_02533 or BAIKNLFN_03539 or BAIKNLFN_04479

105. UDPgalactose transport via diffusion (extracellular to periplasm) (UDPGALtex)
   UDP-alpha-D-galactose(2-) [extracellular space] <=> UDP-alpha-D-galactose(2-) [periplasm]
   Genes: BAIKNLFN_02533 or BAIKNLFN_03539 or BAIKNLFN_04479 or BAIKNLFN_01757

106. N-acetyl-D-glucosamine 1-phosphate transport via diffusion (extracellular to periplasm) (ACGAM1Ptex)
   N-acetyl-alpha-D-glucosamine 1-phosphate(2-) [extracellular space] <=> N-acetyl-alpha-D-glucosamine 1-phosphate(2-) [periplasm]
   Genes: BAIKNLFN_01757 or BAIKNLFN_02533 or BAIKNLFN_03539 or BAIKNLFN_04479

107. UDP-N-acetyl-D-glucosamine transport via diffusion (extracellular to periplasm) (UACGAMtex)
   UDP-N-acetyl-alpha-D-glucosamine(2-) [extracellular space] <=> UDP-N-acetyl-alpha-D-glucosamine(2-) [periplasm]
   Genes: BAIKNLFN_01757 or BAIKNLFN_02533 or BAIKNLFN_03539 or BAIKNLFN_04479

108. UDP-N-acetyl-D-galactosamine transport via diffusion (extracellular to periplasm) (UDPACGALtex)
   UDP-N-acetyl-alpha-D-galactosamine(2-) [extracellular space] <=> UDP-N-acetyl-alpha-D-galactosamine(2-) [periplasm]
   Genes: BAIKNLFN_01757 or BAIKNLFN_02533 or BAIKNLFN_03539 or BAIKNLFN_04479

109. Cyanide transport via diffusion (extracellular to periplasm) (CYANtex)
   hydrogen cyanide [extracellular space] <=> hydrogen cyanide [periplasm]
   Genes: BAIKNLFN_01757 or BAIKNLFN_02533 or BAIKNLFN_03539 or BAIKNLFN_04479

110. sulfite transport via diffusion (extracellular to periplasm) (SO3tex)
   sulfite [extracellular space] <=> sulfite [periplasm]
   Genes: BAIKNLFN_01757 or BAIKNLFN_02533 or BAIKNLFN_03539 or BAIKNLFN_04479

111. Thiocyanate transport via diffusion (extracellular to periplasm) (TCYNTtex)
   thiocyanate [extracellular space] <=> thiocyanate [periplasm]
   Genes: BAIKNLFN_01757 or BAIKNLFN_02533 or BAIKNLFN_03539 or BAIKNLFN_04479

112. L-methionine S-oxide diffusion (extracellular) (METSOX1tex)
   L-methionine (S)-S-oxide [extracellular space] <=> L-methionine (S)-S-oxide [periplasm]
   Genes: BAIKNLFN_01757 or BAIKNLFN_02533 or BAIKNLFN_03539 or BAIKNLFN_04479

113. L-methionine R-oxide diffusion (extracellular) (METSOX2tex)
   L-methionine (R)-S-oxide [extracellular space] <=> L-methionine (R)-S-oxide [periplasm]
   Genes: BAIKNLFN_01757 or BAIKNLFN_02533 or BAIKNLFN_03539 or BAIKNLFN_04479

114. 3UMP transport via diffusion (extracellular to periplasm) (3UMPtex)
   3'-UMP(2-) [extracellular space] <=> 3'-UMP(2-) [periplasm]
   Genes: BAIKNLFN_01757 or BAIKNLFN_02533 or BAIKNLFN_03539 or BAIKNLFN_04479

115. methanesulfonate transport via diffusion (extracellular to periplasm) (MSO3tex)
   methanesulfonate [extracellular space] <=> methanesulfonate [periplasm]
   Genes: BAIKNLFN_01757 or BAIKNLFN_02533 or BAIKNLFN_03539 or BAIKNLFN_04479

116. 3GMP transport via diffusion (extracellular to periplasm) (3GMPtex)
   guanosine 3'-monophosphate(2-) [extracellular space] <=> guanosine 3'-monophosphate(2-) [periplasm]
   Genes: BAIKNLFN_01757 or BAIKNLFN_02533 or BAIKNLFN_03539 or BAIKNLFN_04479

117. sulfate transport via diffusion (extracellular to periplasm) (SO4tex)
   sulfate [extracellular space] <=> sulfate [periplasm]
   Genes: BAIKNLFN_01757 or BAIKNLFN_02533 or BAIKNLFN_03539 or BAIKNLFN_04479

118. dopamine transport via diffusion (extracellular to periplasm) (DOPAtex)
   dopaminium(1+) [extracellular space] <=> dopaminium(1+) [periplasm]
   Genes: BAIKNLFN_01757 or BAIKNLFN_02533 or BAIKNLFN_03539 or BAIKNLFN_04479

119. 4-hydroxyphenylacetaldehyde transport via diffusion (extracellular to periplasm) (4HOXPACDtex)
   (4-hydroxyphenyl)acetaldehyde [extracellular space] <=> (4-hydroxyphenyl)acetaldehyde [periplasm]
   Genes: BAIKNLFN_01757 or BAIKNLFN_02533 or BAIKNLFN_03539 or BAIKNLFN_04479

120. spermidine transport via diffusion (extracellular to periplasm) (SPMDtex)
   spermidine(3+) [extracellular space] <=> spermidine(3+) [periplasm]
   Genes: BAIKNLFN_04479 or BAIKNLFN_01757 or BAIKNLFN_02533 or BAIKNLFN_03539

121. ethanolamine transport via diffusion (extracellular) (ETHAtex)
   ethanolaminium(1+) [extracellular space] <=> ethanolaminium(1+) [periplasm]
   Genes: BAIKNLFN_01757 or BAIKNLFN_02533 or BAIKNLFN_03539 or BAIKNLFN_04479

122. glycerophosphserine transport via diffusion (extracellular to periplasm) (G3PStex)
   sn-glycero-3-phosphoserine(1-) [extracellular space] <=> sn-glycero-3-phosphoserine(1-) [periplasm]
   Genes: BAIKNLFN_01757 or BAIKNLFN_02533 or BAIKNLFN_03539 or BAIKNLFN_04479

123. succinate transport via diffusion (extracellular to periplasm) (SUCCtex)
   succinate(2-) [extracellular space] <=> succinate(2-) [periplasm]
   Genes: BAIKNLFN_01757 or BAIKNLFN_02533 or BAIKNLFN_03539 or BAIKNLFN_04479

124. sucrose transport transport via diffusion (extracellular to periplasm) (SUCRtex)
   sucrose [extracellular space] <=> sucrose [periplasm]
   Genes: BAIKNLFN_01757 or BAIKNLFN_02533 or BAIKNLFN_03539 or BAIKNLFN_04479

125. Glycerol-2-phosphate transport via diffusion (extracellular to periplasm) (GLYC2Ptex)
   glycerol 2-phosphate(2-) [extracellular space] <=> glycerol 2-phosphate(2-) [periplasm]
   Genes: BAIKNLFN_01757 or BAIKNLFN_02533 or BAIKNLFN_03539 or BAIKNLFN_04479

126. phospho-L-serine transport via diffusion (extracellular to periplasm) (PSERtex)
   O-phosphonato-L-serine(2-) [extracellular space] <=> O-phosphonato-L-serine(2-) [periplasm]
   Genes: BAIKNLFN_01757 or BAIKNLFN_02533 or BAIKNLFN_03539 or BAIKNLFN_04479

127. Tartrate transport via diffusion (extracellular to periplasm) (TARTRtex)
   L-tartrate(2-) [extracellular space] <=> L-tartrate(2-) [periplasm]
   Genes: BAIKNLFN_01757 or BAIKNLFN_02533 or BAIKNLFN_03539 or BAIKNLFN_04479

128. Ribose 5-phosphate transport via diffusion (extracellular to periplasm) (R5Ptex)
   D-ribofuranose 5-phosphate(2-) [extracellular space] <=> D-ribofuranose 5-phosphate(2-) [periplasm]
   Genes: BAIKNLFN_01757 or BAIKNLFN_02533 or BAIKNLFN_03539 or BAIKNLFN_04479

129. phospho-L-threonine transport via diffusion (extracellular to periplasm) (THRPtex)
   O-phosphonato-L-threonine(2-) [extracellular space] <=> O-phosphonato-L-threonine(2-) [periplasm]
   Genes: BAIKNLFN_01757 or BAIKNLFN_02533 or BAIKNLFN_03539 or BAIKNLFN_04479

130. phopho-L-tyrosine transport via diffusion (extracellular to periplasm) (TYRPtex)
   O(4)-phosphonatotyrosine(2-) [extracellular space] <=> O(4)-phosphonatotyrosine(2-) [periplasm]
   Genes: BAIKNLFN_01757 or BAIKNLFN_02533 or BAIKNLFN_03539 or BAIKNLFN_04479

131. taurine transport via diffusion (extracellular to periplasm) (TAURtex)
   taurine [extracellular space] <=> taurine [periplasm]
   Genes: BAIKNLFN_01757 or BAIKNLFN_02533 or BAIKNLFN_03539 or BAIKNLFN_04479

132. L-threonine transport via diffusion (extracellular to periplasm) (THRtex)
   L-threonine zwitterion [extracellular space] <=> L-threonine zwitterion [periplasm]
   Genes: BAIKNLFN_01757 or BAIKNLFN_02533 or BAIKNLFN_03539 or BAIKNLFN_04479

133. thymidine transport via diffusion (extracellular to periplasm) (THMDtex)
   thymidine [extracellular space] <=> thymidine [periplasm]
   Genes: BAIKNLFN_01757 or BAIKNLFN_02533 or BAIKNLFN_03539 or BAIKNLFN_04479

134. citrate transport via diffusion (extracellular to periplasm) (CITtex)
   citrate(3-) [extracellular space] <=> citrate(3-) [periplasm]
   Genes: BAIKNLFN_01757 or BAIKNLFN_02533 or BAIKNLFN_03539 or BAIKNLFN_04479